MetaCyc:photorespiration I in an organism or community that the file does not name
Subsystem of Model Exported from COBRA Toolbox (emilpaulitz/PCM), a genome-scale metabolic model of an organism or community that the file does not name. It holds 27 reactions and 12 genes.

- NADH + Hydroxypyruvate + 0.44695 prot_standard -> Glycerate + NAD+ in the chloroplast. D-glycerate:NAD+ 2-oxidoreductase (EC 1.1.1.26, 1.1.1.29, 1.1.1.81), no gene assigned. Rhea 17905, 17906; KEGG R01388; MetaNetX MNXR100325. Imported from aragem model, gpr from Uniprot
- Adenosine 5-triphosphate + Glycerate + 0.334899 prot_G00368 -> Adenosine 5-diphosphate + H+, proton + 3-Phosphoglycerate in the chloroplast. GCEA kinase (EC 2.7.1.31), encoded by ATIshikawa_1G72300. Rhea 23516, 23517; KEGG R01514; MetaNetX MNXR100328.
- O2, oxygen + Ribulose 1,5-bisphosphate + 3 rubisco carboxylation/oxygenation constraint + 1.14905 prot_G00201 + 2.51619 prot_G01541 -> 2 H+, proton + 3-Phosphoglycerate + 2-Phosphoglycolate in the chloroplast. RuBisCO (EC 4.1.1.39), encoded by ATIshikawa_CG10370 and ATIshikawa_1G59860. Rhea 36631, 36632; KEGG R03140; MetaNetX MNXR191183.
- H2O, water + 2-Phosphoglycolate + 0.0315963 prot_G01190 -> Orthophosphate + Glycolate in the chloroplast. 2-phosphoglycolate phosphohydrolase (EC 3.1.3.18), encoded by ATIshikawa_5G36470. Rhea 14369, 14370; KEGG R01334; MetaNetX MNXR102543.
- O2, oxygen + Ribulose 1,5-bisphosphate + 3 rubisco carboxylation/oxygenation constraint + 1.15339 prot_G01414 + 3.0458 prot_G01635 -> 2 H+, proton + 3-Phosphoglycerate + 2-Phosphoglycolate in the chloroplast. RuBisCO (EC 4.1.1.39), encoded by ATIshikawa_CG10610 and ATIshikawa_5G37810. Rhea 36631, 36632; KEGG R03140; MetaNetX MNXR191183.
- O2, oxygen + Ribulose 1,5-bisphosphate + 3 rubisco carboxylation/oxygenation constraint + 1.15461 prot_G01517 + 3.0458 prot_G01635 -> 2 H+, proton + 3-Phosphoglycerate + 2-Phosphoglycolate in the chloroplast. RuBisCO (EC 4.1.1.39), encoded by ATIshikawa_CG10610 and ATIshikawa_5G37820. Rhea 36631, 36632; KEGG R03140; MetaNetX MNXR191183.
- O2, oxygen + Ribulose 1,5-bisphosphate + 3 rubisco carboxylation/oxygenation constraint + 1.15224 prot_G01495 + 3.0458 prot_G01635 -> 2 H+, proton + 3-Phosphoglycerate + 2-Phosphoglycolate in the chloroplast. RuBisCO (EC 4.1.1.39), encoded by ATIshikawa_CG10610 and ATIshikawa_5G37830. Rhea 36631, 36632; KEGG R03140; MetaNetX MNXR191183.
- O2, oxygen + Ribulose 1,5-bisphosphate + 3 rubisco carboxylation/oxygenation constraint + 1.15339 prot_G01414 + 3.0458 prot_G01644 -> 2 H+, proton + 3-Phosphoglycerate + 2-Phosphoglycolate in the chloroplast. RuBisCO (EC 4.1.1.39), encoded by ATIshikawa_CG10740 and ATIshikawa_5G37810. Rhea 36631, 36632; KEGG R03140; MetaNetX MNXR191183.
- O2, oxygen + Ribulose 1,5-bisphosphate + 3 rubisco carboxylation/oxygenation constraint + 1.15461 prot_G01517 + 3.0458 prot_G01644 -> 2 H+, proton + 3-Phosphoglycerate + 2-Phosphoglycolate in the chloroplast. RuBisCO (EC 4.1.1.39), encoded by ATIshikawa_CG10740 and ATIshikawa_5G37820. Rhea 36631, 36632; KEGG R03140; MetaNetX MNXR191183.
- O2, oxygen + Ribulose 1,5-bisphosphate + 3 rubisco carboxylation/oxygenation constraint + 1.15224 prot_G01495 + 3.0458 prot_G01644 -> 2 H+, proton + 3-Phosphoglycerate + 2-Phosphoglycolate in the chloroplast. RuBisCO (EC 4.1.1.39), encoded by ATIshikawa_CG10740 and ATIshikawa_5G37830. Rhea 36631, 36632; KEGG R03140; MetaNetX MNXR191183.
- O2, oxygen + Ribulose 1,5-bisphosphate + 3 rubisco carboxylation/oxygenation constraint + 1.15339 prot_G01414 + 3.0458 prot_G01670 -> 2 H+, proton + 3-Phosphoglycerate + 2-Phosphoglycolate in the chloroplast. RuBisCO (EC 4.1.1.39), encoded by ATIshikawa_CG10890 and ATIshikawa_5G37810. Rhea 36631, 36632; KEGG R03140; MetaNetX MNXR191183.
- O2, oxygen + Ribulose 1,5-bisphosphate + 3 rubisco carboxylation/oxygenation constraint + 1.15461 prot_G01517 + 3.0458 prot_G01670 -> 2 H+, proton + 3-Phosphoglycerate + 2-Phosphoglycolate in the chloroplast. RuBisCO (EC 4.1.1.39), encoded by ATIshikawa_CG10890 and ATIshikawa_5G37820. Rhea 36631, 36632; KEGG R03140; MetaNetX MNXR191183.
- O2, oxygen + Ribulose 1,5-bisphosphate + 3 rubisco carboxylation/oxygenation constraint + 1.15224 prot_G01495 + 3.0458 prot_G01670 -> 2 H+, proton + 3-Phosphoglycerate + 2-Phosphoglycolate in the chloroplast. RuBisCO (EC 4.1.1.39), encoded by ATIshikawa_CG10890 and ATIshikawa_5G37830. Rhea 36631, 36632; KEGG R03140; MetaNetX MNXR191183.
- O2, oxygen + Ribulose 1,5-bisphosphate + 3 rubisco carboxylation/oxygenation constraint + 1.15339 prot_G01414 + 3.0458 prot_G01538 -> 2 H+, proton + 3-Phosphoglycerate + 2-Phosphoglycolate in the chloroplast. RuBisCO (EC 4.1.1.39), encoded by ATIshikawa_CG11010 and ATIshikawa_5G37810. Rhea 36631, 36632; KEGG R03140; MetaNetX MNXR191183.
- O2, oxygen + Ribulose 1,5-bisphosphate + 3 rubisco carboxylation/oxygenation constraint + 1.14905 prot_G00201 + 3.0458 prot_G01635 -> 2 H+, proton + 3-Phosphoglycerate + 2-Phosphoglycolate in the chloroplast. RuBisCO (EC 4.1.1.39), encoded by ATIshikawa_CG10610 and ATIshikawa_1G59860. Rhea 36631, 36632; KEGG R03140; MetaNetX MNXR191183.
- O2, oxygen + Ribulose 1,5-bisphosphate + 3 rubisco carboxylation/oxygenation constraint + 1.15461 prot_G01517 + 3.0458 prot_G01538 -> 2 H+, proton + 3-Phosphoglycerate + 2-Phosphoglycolate in the chloroplast. RuBisCO (EC 4.1.1.39), encoded by ATIshikawa_CG11010 and ATIshikawa_5G37820. Rhea 36631, 36632; KEGG R03140; MetaNetX MNXR191183.
- O2, oxygen + Ribulose 1,5-bisphosphate + 3 rubisco carboxylation/oxygenation constraint + 1.15224 prot_G01495 + 3.0458 prot_G01538 -> 2 H+, proton + 3-Phosphoglycerate + 2-Phosphoglycolate in the chloroplast. RuBisCO (EC 4.1.1.39), encoded by ATIshikawa_CG11010 and ATIshikawa_5G37830. Rhea 36631, 36632; KEGG R03140; MetaNetX MNXR191183.
- O2, oxygen + Ribulose 1,5-bisphosphate + 3 rubisco carboxylation/oxygenation constraint + 1.15339 prot_G01414 + 3.0458 prot_G01608 -> 2 H+, proton + 3-Phosphoglycerate + 2-Phosphoglycolate in the chloroplast. RuBisCO (EC 4.1.1.39), encoded by ATIshikawa_CG11120 and ATIshikawa_5G37810. Rhea 36631, 36632; KEGG R03140; MetaNetX MNXR191183.
- O2, oxygen + Ribulose 1,5-bisphosphate + 3 rubisco carboxylation/oxygenation constraint + 1.15461 prot_G01517 + 3.0458 prot_G01608 -> 2 H+, proton + 3-Phosphoglycerate + 2-Phosphoglycolate in the chloroplast. RuBisCO (EC 4.1.1.39), encoded by ATIshikawa_CG11120 and ATIshikawa_5G37820. Rhea 36631, 36632; KEGG R03140; MetaNetX MNXR191183.
- O2, oxygen + Ribulose 1,5-bisphosphate + 3 rubisco carboxylation/oxygenation constraint + 1.15224 prot_G01495 + 3.0458 prot_G01608 -> 2 H+, proton + 3-Phosphoglycerate + 2-Phosphoglycolate in the chloroplast. RuBisCO (EC 4.1.1.39), encoded by ATIshikawa_CG11120 and ATIshikawa_5G37830. Rhea 36631, 36632; KEGG R03140; MetaNetX MNXR191183.
- O2, oxygen + Ribulose 1,5-bisphosphate + 3 rubisco carboxylation/oxygenation constraint + 1.14905 prot_G00201 + 3.0458 prot_G01644 -> 2 H+, proton + 3-Phosphoglycerate + 2-Phosphoglycolate in the chloroplast. RuBisCO (EC 4.1.1.39), encoded by ATIshikawa_CG10740 and ATIshikawa_1G59860. Rhea 36631, 36632; KEGG R03140; MetaNetX MNXR191183.
- O2, oxygen + Ribulose 1,5-bisphosphate + 3 rubisco carboxylation/oxygenation constraint + 1.14905 prot_G00201 + 3.0458 prot_G01670 -> 2 H+, proton + 3-Phosphoglycerate + 2-Phosphoglycolate in the chloroplast. RuBisCO (EC 4.1.1.39), encoded by ATIshikawa_CG10890 and ATIshikawa_1G59860. Rhea 36631, 36632; KEGG R03140; MetaNetX MNXR191183.
- O2, oxygen + Ribulose 1,5-bisphosphate + 3 rubisco carboxylation/oxygenation constraint + 1.14905 prot_G00201 + 3.0458 prot_G01538 -> 2 H+, proton + 3-Phosphoglycerate + 2-Phosphoglycolate in the chloroplast. RuBisCO (EC 4.1.1.39), encoded by ATIshikawa_CG11010 and ATIshikawa_1G59860. Rhea 36631, 36632; KEGG R03140; MetaNetX MNXR191183.
- O2, oxygen + Ribulose 1,5-bisphosphate + 3 rubisco carboxylation/oxygenation constraint + 1.14905 prot_G00201 + 3.0458 prot_G01608 -> 2 H+, proton + 3-Phosphoglycerate + 2-Phosphoglycolate in the chloroplast. RuBisCO (EC 4.1.1.39), encoded by ATIshikawa_CG11120 and ATIshikawa_1G59860. Rhea 36631, 36632; KEGG R03140; MetaNetX MNXR191183.
- O2, oxygen + Ribulose 1,5-bisphosphate + 3 rubisco carboxylation/oxygenation constraint + 1.15339 prot_G01414 + 2.51619 prot_G01541 -> 2 H+, proton + 3-Phosphoglycerate + 2-Phosphoglycolate in the chloroplast. RuBisCO (EC 4.1.1.39), encoded by ATIshikawa_CG10370 and ATIshikawa_5G37810. Rhea 36631, 36632; KEGG R03140; MetaNetX MNXR191183.
- O2, oxygen + Ribulose 1,5-bisphosphate + 3 rubisco carboxylation/oxygenation constraint + 1.15461 prot_G01517 + 2.51619 prot_G01541 -> 2 H+, proton + 3-Phosphoglycerate + 2-Phosphoglycolate in the chloroplast. RuBisCO (EC 4.1.1.39), encoded by ATIshikawa_CG10370 and ATIshikawa_5G37820. Rhea 36631, 36632; KEGG R03140; MetaNetX MNXR191183.
- O2, oxygen + Ribulose 1,5-bisphosphate + 3 rubisco carboxylation/oxygenation constraint + 1.15224 prot_G01495 + 2.51619 prot_G01541 -> 2 H+, proton + 3-Phosphoglycerate + 2-Phosphoglycolate in the chloroplast. RuBisCO (EC 4.1.1.39), encoded by ATIshikawa_CG10370 and ATIshikawa_5G37830. Rhea 36631, 36632; KEGG R03140; MetaNetX MNXR191183.

Genes: ATIshikawa_1G72300, ATIshikawa_5G36470, ATIshikawa_CG10370, ATIshikawa_1G59860, ATIshikawa_CG10610, ATIshikawa_5G37810, ATIshikawa_5G37820, ATIshikawa_5G37830, ATIshikawa_CG10740, ATIshikawa_CG10890, ATIshikawa_CG11010, ATIshikawa_CG11120